Pyruvate metabolism in Marvinbryantia formatexigens
Subsystem of Marvinbryantia formatexigens I-52, DSM 14469 (opencobra/cobratoolbox), a genome-scale metabolic model of Marvinbryantia formatexigens. It holds 17 reactions and 21 genes.

- Aminoacetaldehyde + H2O + NAD+ <=> Glycine + 2 H+ + NADH in the cytosol. aldehyde dehydrogenase (aminoacetaldehyde, nad[c]), encoded by 478749.5.peg.1239.
- acetaldehyde + CoA + NAD+ <=> Acetyl-CoA + H+ + NADH in the cytosol. acetaldehyde dehydrogenase (acetylating) (EC 1.2.1.10), no gene assigned.
- Acetyl-CoA + Carboxybiotin-carboxyl-carrier protein => Holocarboxylase (biotin covalent bound to Lys residue of apoC) + Malonyl-CoA in the cytosol. Acetyl-CoA:carbon-dioxide ligase (ADP-forming), encoded by (478749.5.peg.28 and 478749.5.peg.29) or 478749.5.peg.4220.
- Acetyl-CoA + CO2 + Reduced ferredoxin <=> CoA + Oxidized ferredoxin + H+ + pyruvate in the cytosol. Pyruvate-flavodoxin oxidoreductase (EC 1.2.7.-), encoded by 478749.5.peg.1686.
- (R)-lactate + NAD+ <=> H+ + NADH + pyruvate in the cytosol. D-Lactate Dehydrogenase (EC 1.1.1.28), encoded by 478749.5.peg.1757.
- Acetyl-CoA + phosphate <=> Acetyl phosphate + CoA in the cytosol. phosphotransacetylase (EC 2.3.1.8), encoded by 478749.5.peg.1238.
- acetate + ATP <=> Acetyl phosphate + ADP in the cytosol. acetate kinase (EC 2.7.2.1, 2.7.2.15), encoded by 478749.5.peg.1237.
- D-Glyceraldehyde + H+ + NADH <=> Glycerol + NAD+ in the cytosol. alcohol dehydrogenase (glycerol) (EC 1.1.1.21, 1.1.1.72), encoded by (478749.5.peg.1240 and 478749.5.peg.1463) or 478749.5.peg.1940 or 478749.5.peg.3637.
- butanol + NAD+ <=> Butanal + H+ + NADH in the cytosol. alcohol dehydrogenase (butanol) (EC 1.1.1, 1.1.1.-), encoded by 478749.5.peg.1548 or 478749.5.peg.3336 or 478749.5.peg.4160.
- 2 Ferricytochrome c + (R)-lactate => 2 Ferrocytochrome C + 2 H+ + pyruvate in the cytosol. D-Lactate dehydrogenase irreversible, encoded by 478749.5.peg.1757.
- (R)-lactate + Ubiquinone-8 => pyruvate + Ubiquinol-8 in the cytosol. D-lactate dehydrogenase, encoded by 478749.5.peg.1757.
- 2 Ferricytochrome c + (S)-lactate => 2 Ferrocytochrome C + 2 H+ + pyruvate in the cytosol. L-Lactate dehydrogenase, irreversible, encoded by 478749.5.peg.1191.
- (S)-lactate + Ubiquinone-8 => pyruvate + Ubiquinol-8 in the cytosol. L-Lactate dehydrogenase (ubiquinone) (EC 1.1.2.3), encoded by 478749.5.peg.1191.
- (S)-lactate + Menaquinone 8 => Menaquinol 8 + pyruvate in the cytosol. L-Lactate dehydrogenase (menaquinone) (EC 1.1.2.3), encoded by 478749.5.peg.1191.
- (S)-malate(2-) + NADP+ => CO2 + NADPH + pyruvate in the cytosol. Malic Enzyme (NADP) (EC 1.1.1.40), encoded by 478749.5.peg.1063.
- Dihydroxyacetone phosphate => methylglyoxal + phosphate in the cytosol. Methylglyoxal Synthase (EC 4.2.3.3), encoded by 478749.5.peg.1102 or 478749.5.peg.1462 or 478749.5.peg.1885.
- Reduced glutathione + methylglyoxal => (R)-S-lactoylglutathionate(1-) in the cytosol. Lactoylglutathione Lyase (EC 4.4.1.5), encoded by 478749.5.peg.3412.

Genes: 478749.5.peg.1239, 478749.5.peg.28, 478749.5.peg.29, 478749.5.peg.4220, 478749.5.peg.1237, 478749.5.peg.1240, 478749.5.peg.1463, 478749.5.peg.1940, 478749.5.peg.3637, 478749.5.peg.1548, 478749.5.peg.3336, 478749.5.peg.4160, 478749.5.peg.1757, 478749.5.peg.3412, 478749.5.peg.1191, 478749.5.peg.1063, 478749.5.peg.1102, 478749.5.peg.1462, 478749.5.peg.1885, 478749.5.peg.1686, 478749.5.peg.1238